NP_bin_8_pep (JianfengLiu1/Biohydrogen_GEMs_iMeta): Transport, Outer Membrane Porin
Organism: an organism or community that the file does not name
19 reactions.
The model file names no subsystems; reactions are grouped by the subsystem or pathway that their identifiers have in BiGG, VMH, KEGG or MetaCyc, so a group may be only a fragment of its pathway.

reaction | equation | compartment | EC | gene rule | PMID
CO2tex: CO2 transport via diffusion (extracellular to periplasm) | CO2 [extracellular space] ⇌ CO2 [periplasm] | several | - | none (spontaneous) | -
H2O2tex: Hydrogen peroxide transport via diffusion (external) | Hydrogen peroxide [extracellular space] ⇌ Hydrogen peroxide [periplasm] | several | - | none (spontaneous) | -
H2Otex: H2O transport via diffusion (extracellular to periplasm) | H2O [extracellular space] ⇌ H2O [periplasm] | several | - | none (spontaneous) | -
MEOHtex: Methanol transport via diffusion (extracellular to periplasm) | Methanol [extracellular space] ⇌ Methanol [periplasm] | several | - | none (spontaneous) | -
NH4tex: Ammonia transport via diffusion (extracellular to periplasm) | Ammonium [extracellular space] ⇌ Ammonium [periplasm] | several | - | none (spontaneous) | -
O2tex: Oxygen transport via diffusion (extracellular to periplasm) | O2 [extracellular space] ⇌ O2 [periplasm] | several | - | none (spontaneous) | -
Boundary reactions, extracellular space, both ways: L-alanine-D-glutamate-meso-2,6-diaminoheptanedioate-D-alanine; Acetoacetate; D-Alanyl-D-alanine; N-Acetyl-D-glucosamine(anhydrous)N-Acetylmuramic acid; L-Asparagine; Butyrate (n-C4:0); L-Glutamine; Hexanoate (n-C6:0); L-alanine-D-glutamate; L-Lysine; Nitrite; Octanoate (n-C8:0); L-Prolinylglycine.